Organism: Homo sapiens
Category: Metabolite Pathway / Metabolic

Summary:
A triglyceride (TG, triacylglycerol, TAG, or triacylglyceride) is an ester derived from glycerol and three fatty acids. Triglycerides are the main constituents of body fat in humans and other animals, as well as vegetable fat. They are also present in the blood to enable the bidirectional transference of adipose fat and blood glucose from the liver, and are a major component of human skin oils. (Wikipedia) De novo biosynthesis of triglycerides is also known as the phosphatidic acid pathway, and it is mainly associated with the liver and adipose tissue. All membrane-localized enzymes are coloured dark green in the image. First, dihydroxyacetone phosphate (or glycerone phosphate) from glycolysis is used by the cytosolic enzyme glycerol-3-phosphate dehydrogenase [NAD(+)] to synthesize sn-glycerol 3-phosphate. Second, the mitochondrial outer membrane enzyme glycerol-3-phosphate acyltransferase esterifies an acyl-group to the sn-1 position of sn-glycerol 3-phosphate to form 1-acyl-sn-glycerol 3-phosphate (lysophosphatidic acid or LPA). The next three steps are localized to the endoplasmic reticulum membrane. The enzyme 1-acyl-sn-glycerol-3-phosphate acyltransferase converts LPA into phosphatidic acid (1,2-diacyl-sn-glycerol 3-phosphate) by esterifying an acyl-group to the sn-2 position of the glycerol backbone. Next, magnesium-dependent phosphatidate phosphatase catalyzes the conversion of phosphatidic acid into diacylglycerol. Last, the enzyme diacylglycerol O-acyltransferase synthesizes triacylglycerol from diacylglycerol and a fatty acyl-CoA.

Steps:
1. NADH + Dihydroxyacetone phosphate + Hydrogen Ion => NAD + Glycerol 3-phosphate; catalysed by Glycerol-3-phosphate dehydrogenase [NAD(+)], cytoplasmic (GPD1)
2. Eicosanoyl-CoA + Glycerol 3-phosphate => Coenzyme A + LPA(20:0/0:0); catalysed by Glycerol-3-phosphate acyltransferase 1, mitochondrial (GPAM)
3. Linoleoyl-CoA + LPA(20:0/0:0) => Coenzyme A + PA(20:0/18:2(9Z,12Z)); catalysed by 1-acyl-sn-glycerol-3-phosphate acyltransferase alpha (AGPAT1)
4. Water + PA(20:0/18:2(9Z,12Z)) => Phosphate + DG(20:0/18:2(9Z,12Z)/0:0); catalysed by Phosphatidate phosphatase LPIN1 (LPIN1)
5. Linoleoyl-CoA + DG(20:0/18:2(9Z,12Z)/0:0) => Coenzyme A + TG(20:0/18:2(9Z,12Z)/18:2(9Z,12Z)); catalysed by Diacylglycerol O-acyltransferase 1 (DGAT1)

Linked pathways:
Glycolysis via Dihydroxyacetone phosphate

Proteins:
Glycerol-3-phosphate acyltransferase 1, mitochondrial (GPAM, Q9HCL2); Glycerol-3-phosphate dehydrogenase [NAD(+)], cytoplasmic (GPD1, P21695); 1-acyl-sn-glycerol-3-phosphate acyltransferase alpha (AGPAT1, Q99943); Diacylglycerol O-acyltransferase 1 (DGAT1, O75907); Phosphatidate phosphatase LPIN1 (LPIN1, Q14693)

Metabolites:
Coenzyme A; DG(20:0/18:2(9Z,12Z)/0:0); Dihydroxyacetone phosphate; Eicosanoyl-CoA; Glycerol 3-phosphate; Hydrogen Ion; LPA(20:0/0:0); Linoleoyl-CoA; NAD; NADH; PA(20:0/18:2(9Z,12Z)); Phosphate; TG(20:0/18:2(9Z,12Z)/18:2(9Z,12Z)); Water

References:
PMID 18238778, PMID 21873652, PMID 16214399, PMID 8944226, PMID 24549054, PMID 7772607, PMID 14702039, PMID 17974005

Pathway: De Novo Triacylglycerol Biosynthesis TG(20:0/18:2(9Z,12Z)/18:2(9Z,12Z)) (SMP0019214, PW020089)